AGORA2 Helicobacter pylori GAMchJs136i: Phenylalanine metabolism
Organism: Helicobacter pylori GAMchJs136i
10 reactions and 12 genes.
Reactions are grouped by the subsystem they have in other AGORA2 strains.

1. 3-deoxy-D-arabino-heptulosonate 7-phosphate synthetase, EC 4.1.2.15
   D-Erythrose 4-phosphate + H2O + Phosphoenolpyruvate → 2-Dehydro-3-deoxy-D-arabino-heptonate 7-phosphate + phosphate  (cytoplasm)
   Genes: unknown genes and HMPREF1436_RS02930

2. 3-dehydroquinate synthase, EC 4.2.3.4
   2-Dehydro-3-deoxy-D-arabino-heptonate 7-phosphate → 3-Dehydroquinate + phosphate  (cytoplasm)
   Genes: WP_001979514.1 or HMPREF1436_RS06710

3. 3-dehydroquinate dehydratase, irreversible, EC 4.2.1.10
   3-Dehydroquinate → 3-Dehydroshikimate + H2O  (cytoplasm)
   Genes: HMPREF1436_RS08650 or WP_000699286.1

4. shikimate dehydrogenase, EC 1.1.1.25
   3-Dehydroshikimate + H+ + NADPH ⇌ NADP+ + Shikimate  (cytoplasm)
   Genes: HMPREF1436_RS07640 or WP_001979723.1

5. shikimate kinase, EC 2.7.1.71
   ATP + Shikimate → ADP + H+ + Shikimate 5-phosphate  (cytoplasm)
   Genes: 1159064.3.786_1.peg

6. 3-phosphoshikimate 1-carboxyvinyltransferase, EC 2.5.1.19
   Phosphoenolpyruvate + Shikimate 5-phosphate ⇌ 5-O-(1-Carboxyvinyl)-3-phosphoshikimate + phosphate  (cytoplasm)
   Genes: 1159064.3.289_6.peg

7. chorismate synthase, EC 4.2.3.5
   5-O-(1-Carboxyvinyl)-3-phosphoshikimate → chorismate + phosphate  (cytoplasm)
   Genes: 1159064.3.102_9.peg

8. chorismate mutase, EC 5.4.99.5
   chorismate → Prephenate  (cytoplasm)
   Genes: 1159064.3.1392_10.peg or 1159064.3.92_10_21.peg

9. L-arogenate:2-oxoglutarate aminotransferase, EC 2.6.1.57
   L-Arogenate + Oxaloacetate ⇌ L-aspartate + Prephenate  (cytoplasm)
   Genes: 1159064.3.92_10_21.peg

10. Phenylalanine Transaminase, EC 2.6.1.1, 2.6.1.42, 2.6.1.5, 2.6.1.57, 2.6.1.58, 2.6.1.9
   2-Oxoglutarate + L-phenylalanine ⇌ L-glutamate + keto-phenylpyruvate  (cytoplasm)
   Genes: 1159064.3.92_10_21.peg